A KEGG organism pathway
Organism: Gemella sp. ND 6198 (Prokaryotes > Bacteria > Bacilli > Gemella)
Derived from the reference map by orthology, which does not show that the pathway is active here.
Only part of this genome's gene assignments is listed here.

Genes
ligA (CG018_06800): DNA ligase (NAD+) [K01972; EC 6.5.1.2]
CG018_01825: DNA polymerase I [K02335; EC 2.7.7.7]
CG018_06805: ATP-dependent helicase [K03657; EC 5.6.2.4]
mfd (CG018_05475): transcription-repair coupling factor (superfamily II helicase) [K03723; EC 5.6.2.4]

The pathway described above: Nucleotide excision repair - Gemella sp. ND 6198
KEGG pathway geq03420
Class: Genetic Information Processing > Replication and repair
